Pyruvate metabolism in Providencia rettgeri DSM 1131
Subsystem of AGORA 1.03 Providencia rettgeri DSM 1131, a genome-scale metabolic model of Providencia rettgeri DSM 1131. It holds 18 reactions and 28 genes.

1. aldehyde dehydrogenase (aminoacetaldehyde, nad[c])
   Aminoacetaldehyde + H2O + NAD+ <-> Glycine + 2 H+ + NADH  (cytosol)
   Genes: 521000.6.peg.1961 or 521000.6.peg.3389

2. acetaldehyde dehydrogenase (acetylating), EC 1.2.1.10
   acetaldehyde + CoA + NAD+ <-> Acetyl-CoA + H+ + NADH  (cytosol)
   Genes: 521000.6.peg.1863

3. Acetyl-CoA:carbon-dioxide ligase (ADP-forming)
   Acetyl-CoA + Carboxybiotin-carboxyl-carrier protein -> Holocarboxylase (biotin covalent bound to Lys residue of apoC) + Malonyl-CoA  (cytosol)
   Genes: (521000.6.peg.2350 and 521000.6.peg.2535) or (521000.6.peg.2350 and 521000.6.peg.3728)

4. phosphotransacetylase, EC 2.3.1.8
   Acetyl-CoA + phosphate <-> Acetyl phosphate + CoA  (cytosol)
   Genes: 521000.6.peg.2337

5. acetate kinase, EC 2.7.2.1, 2.7.2.15
   acetate + ATP <-> Acetyl phosphate + ADP  (cytosol)
   Genes: 521000.6.peg.2336

6. acylphosphatase (2), EC 3.6.1.7
   Acetyl phosphate + H2O -> acetate + H+ + phosphate  (cytosol)
   Genes: 521000.6.peg.2852

7. 2-Oxogluterate synthase
   CO2 + NADH + Succinyl-CoA -> 2-Oxoglutarate + CoA + NAD+  (cytosol)
   Genes: 521000.6.peg.3147 and 521000.6.peg.3148

8. alcohol dehydrogenase (glycerol), EC 1.1.1.21, 1.1.1.72
   D-Glyceraldehyde + H+ + NADH <-> Glycerol + NAD+  (cytosol)
   Genes: 521000.6.peg.1678 or 521000.6.peg.1863

9. Malic Enzyme (NADP), EC 1.1.1.40
   (S)-malate(2-) + NADP+ -> CO2 + NADPH + pyruvate  (cytosol)
   Genes: 521000.6.peg.2018 and 521000.6.peg.2019

10. D-Lactate Dehydrogenase, EC 1.1.1.28
   (R)-lactate + NAD+ <-> H+ + NADH + pyruvate  (cytosol)
   Genes: 521000.6.peg.1912 or (521000.6.peg.2163 and 521000.6.peg.2164)

11. pyruvate formate lyase, EC 2.3.1.54
   CoA + pyruvate -> Acetyl-CoA + Formate  (cytosol)
   Genes: (521000.6.peg.2749 and 521000.6.peg.2750) or (521000.6.peg.3981 and 521000.6.peg.3982 and 521000.6.peg.3983) or 521000.6.peg.734

12. pyruvate oxidase
   H2O + pyruvate + Ubiquinone-8 -> acetate + CO2 + Ubiquinol-8  (cytosol)
   Genes: 521000.6.peg.1362

13. Methylglyoxal Synthase, EC 4.2.3.3
   Dihydroxyacetone phosphate -> methylglyoxal + phosphate  (cytosol)
   Genes: 521000.6.peg.2849

14. Lactoylglutathione Lyase, EC 4.4.1.5
   Reduced glutathione + methylglyoxal -> (R)-S-lactoylglutathionate(1-)  (cytosol)
   Genes: 521000.6.peg.888

15. Hydroxyacylglutathione Hydrolase, EC 3.1.2.6
   H2O + (R)-S-lactoylglutathionate(1-) -> Reduced glutathione + H+ + (R)-lactate  (cytosol)
   Genes: 521000.6.peg.4114

16. D-Lactate dehydrogenase irreversible
   2 Ferricytochrome c + (R)-lactate -> 2 Ferrocytochrome C + 2 H+ + pyruvate  (cytosol)
   Genes: 521000.6.peg.1912 or (521000.6.peg.2163 and 521000.6.peg.2164)

17. D-lactate dehydrogenase
   (R)-lactate + Ubiquinone-8 -> pyruvate + Ubiquinol-8  (cytosol)
   Genes: 521000.6.peg.1912 or (521000.6.peg.2163 and 521000.6.peg.2164)

18. phosphoenolpyruvate carboxylase, reversible
   H+ + Oxaloacetate + phosphate <-> CO2 + H2O + Phosphoenolpyruvate  (cytosol)
   Genes: 521000.6.peg.1717

Genes: 521000.6.peg.1961, 521000.6.peg.3389, 521000.6.peg.1863, 521000.6.peg.2350, 521000.6.peg.2535, 521000.6.peg.3728, 521000.6.peg.2336, 521000.6.peg.2852, 521000.6.peg.3147, 521000.6.peg.3148, 521000.6.peg.1678, 521000.6.peg.1912, 521000.6.peg.2163, 521000.6.peg.2164, 521000.6.peg.4114, 521000.6.peg.888, 521000.6.peg.2018, 521000.6.peg.2019, 521000.6.peg.2849, 521000.6.peg.2749, 521000.6.peg.2750, 521000.6.peg.3981, 521000.6.peg.3982, 521000.6.peg.3983, 521000.6.peg.734, 521000.6.peg.1362, 521000.6.peg.1717, 521000.6.peg.2337